One subsystem of C_acetobutylicum (DriesClose/Validation-PaRMMoSaHN), a genome-scale metabolic model of an organism or community that the file does not name: 4 reactions and 3 genes.

reaction | equation | compartment | EC | gene rule | PMID
Pyruvaldehyde:NAD+ oxidoreductase | H2O + NAD + 2-Oxopropanal → 2 H+ + Pyruvate + NADH | cytosol | 1.2.1.22 | BCPNCO_18690 | -
(S)-lactaldehyde:NAD+ oxidoreductase | H2O + NAD + L-Lactaldehyde → 2 H+ + NADH + L-Lactate | cytosol | 1.2.1.21 | BCPNCO_18690 | -
L-Rhamnofuranose:NAD+ 1-oxidoreductase | NAD + L-Rhamnofuranose ⇌ H+ + NADH + L-Rhamno-1,4-lactone | cytosol | 1.1.1.173 | BCPNCO_08170 or BCPNCO_18240 | -
L-fucose:NAD+ 1-oxidoreductase | NAD + L-Fucose ⇌ H+ + NADH + L-Fucono-1,5-lactone | cytosol | 1.1.1.173 | BCPNCO_08170 or BCPNCO_18240 | -

Genes: BCPNCO_18690, BCPNCO_08170, BCPNCO_18240

Subsystem: L-rhamnose degradation II